AGORA2 Salmonella enterica subsp enterica serovar Newport str Levine 15: Aminobenzoate degradation
Organism: Salmonella enterica subsp enterica serovar Newport str Levine 15
9 reactions and 12 genes.

1. 4 hydroxybenzoate carboxy lyase phenol forming (4HBZCL)
   4-hydroxybenzoate + H+ <-> CO2 + Phenol  (cytosol)
   Genes: SEENLE15_RS22185
   MetaNetX MNXR7063

2. Aryl dialkyl phosphate hydrolase (ADAPH)
   Aryl dialkyl phosphate + H2O <-> Dialkyl phosphate + H+ + Phenol  (cytosol)
   Genes: WP_001532879.1 or SEENLE15_RS18600

3. 4-Nitrophenyl phosphate phosphohydrolase (4NTPPH2), EC 3.1.3.1, 3.1.3.2, 3.1.3.41
   4-nitrophenyl phosphate(2-) + H2O -> H+ + phosphate + 4-Hydroxynitrobenzene, p-Nitrophenol  (cytosol)
   Genes: WP_000217910.1 or WP_000985583.1 or WP_022630769.1
   MetaNetX MNXR6332

4. ATP:anthranilate N-adenylyltransferase (AAT)
   anthranilate + ATP <-> N-Adenylylanthranilate + Diphosphate  (cytosol)
   Genes: SEENLE15_RS19810

5. 4-aminobenzoate,NADPH:oxygen oxidoreductase (1-hydroxylating, decarboxylating) (ABZOOR)
   4-Aminobenzoate + 2 H+ + NADPH + O2 -> 4-Aminophenol + CO2 + H2O + NADP+  (cytosol)
   Genes: SEENLE15_RS15295

6. 4-aminobenzoate,NADH:oxygen oxidoreductase (1-hydroxylating, decarboxylating) (ABZOR)
   4-Aminobenzoate + 2 H+ + NADH + O2 -> 4-Aminophenol + CO2 + H2O + NAD+  (cytosol)
   Genes: SEENLE15_RS15295

7. Acylamide aminohydrolase (BZAMAH), EC 3.5.1.4
   Benzamide + H2O -> benzoate + Ammonium  (cytosol)
   Genes: SEENLE15_RS17595 or SEENLE15_RS19285
   MetaNetX MNXR93869

8. Dihydrophloroglucinol hydrolase (DHPGH)
   Dihydrophloroglucinol + H2O <-> 3-Hydroxy-5-oxohexanoate + H+  (cytosol)
   Genes: SEENLE15_RS09575

9. Mandelonitrile benzaldehyde-lyase (MNBZALDL)
   Benzaldehyde cyanohydrin <-> Benzaldehyde + hydrogen cyanide  (cytosol)
   Genes: WP_001186147.1

Genes: SEENLE15_RS22185, WP_000217910.1, WP_000985583.1, WP_022630769.1, SEENLE15_RS19810, SEENLE15_RS15295, WP_001532879.1, SEENLE15_RS18600, SEENLE15_RS17595, SEENLE15_RS19285, SEENLE15_RS09575, WP_001186147.1